2702.462 (emmamglass/bacterialvaginosis_interactions): Folate biosynthesis
Organism: Gardnerella vaginalis
5 reactions and 3 genes.
The model file names no subsystems; reactions are grouped by the subsystem or pathway that their identifiers have in BiGG, VMH, KEGG or MetaCyc, so a group may be only a fragment of its pathway.
Gene identifiers with a prefix, such as rha:RHA1_ro06665, appear to be sequence matches in KEGG and can belong to other species.

1. Aminodeoxychorismate Synthase, EC 2.6.1.85
   Chorismate + L-Glutamine <-> ADC + L-Glutamate  (cytosol)
   Genes: rha:RHA1_ro06665

2. 7,8-dihydrofolate synthetase, EC 6.3.2.12, 6.3.2.17
   Dihydropteroate + ATP + L-Glutamate -> Dihydrofolate + ADP + Phosphate + H+  (cytosol)
   Genes: gva:HMPREF0424_0464

3. 4-amino-4-deoxychorismate pyruvate-lyase, EC 4.1.3.38
   ADC -> Pyruvate + H+ + ABEE  (cytosol)

4. Dihydroneopterin Aldolase, EC 4.1.2.25
   Dihydroneopterin <-> Glycolaldehyde + 6-hydroxymethyl dihydropterin  (cytosol)
   Genes: gvg:HMPREF0421_20443

5. 2-amino-4-hydroxy-6-hydroxymethyldihydropteridine diphosphokinase, EC 2.7.6.3
   6-hydroxymethyl dihydropterin + ATP <-> 2-Amino-4-hydroxy-6-hydroxymethyl-7-8-dihydropteridinediphosphate + AMP + 2 H+  (cytosol)
   Genes: gvg:HMPREF0421_20443